Listeria_monocytogenes_4a_L99 (opencobra/cobratoolbox): Aminosugar metabolism
Organism: Listeria monocytogenes
11 reactions and 18 genes.

1. UDP-N-acetylglucosamine diphosphorylase (UAGDP), EC 2.7.7.23
   H+ + UTP + N-Acetyl-D-glucosamine 1-phosphate -> Diphosphate + UDP-N-acetyl-alpha-D-glucosamine(2-)  (cytosol)
   Genes: 565047.3.peg.215 and 565047.3.peg.215

2. UDP-N-acetylglucosamine 2-epimerase (UAG2E), EC 5.1.3.14
   UDP-N-acetyl-alpha-D-glucosamine(2-) <-> UDP-N-acetyl-D-mannosamine  (cytosol)
   Genes: 565047.3.peg.2571

3. beta-1,4-N-acetylmannosaminyltransferase (UACMAMAT)
   Undecaprenyl diphospho N-acetyl-glucosamine + UDP-N-acetyl-D-mannosamine <-> H+ + UDP + N-Acetyl-beta-D-mannosaminyl-1,4-N-acetyl-D- glucosaminyldiphosphoundecaprenol  (cytosol)
   Genes: 565047.3.peg.2554

4. UDP-N-acetyl-D-glucosamine 2-epimerase (Hydrolysis) (UAG2EMA), EC 3.2.1.183, 5.1.3.14, 5.1.3.7
   H2O + UDP-N-acetyl-alpha-D-glucosamine(2-) <-> H+ + UDP + N-acetyl-D-mannosamine  (cytosol)
   Genes: 565047.3.peg.2571

5. N-acetyl-D-mannosamine kinase (AMANK), EC 2.7.1.60
   ATP + N-acetyl-D-mannosamine -> H+ + ADP + N-acetyl-D-mannosamine 6-phosphate(2-)  (cytosol)
   Genes: 565047.3.peg.2870 or 565047.3.peg.2900

6. N-acetylmannosamine 6-phosphate epimerase (AMANAPEr), EC 5.1.3.9
   N-acetyl-D-mannosamine 6-phosphate(2-) <-> N-acetyl-D-glucosamine 6-phosphate(2-)  (cytosol)
   Genes: 565047.3.peg.2905

7. N-acetylglucosamine-6-phosphate deacetylase (AGDC), EC 3.5.1.25
   H2O + N-acetyl-D-glucosamine 6-phosphate(2-) -> acetate + D-Glucosamine 6-phosphate  (cytosol)
   Genes: 565047.3.peg.982 or 565047.3.peg.2199

8. glucosamine-6-phosphate deaminase (G6PDA), EC 3.5.99.6
   H2O + D-Glucosamine 6-phosphate -> Ammonium + D-Fructose 6-phosphate  (cytosol)
   Genes: 565047.3.peg.983 or 565047.3.peg.900 or 565047.3.peg.2820 or 565047.3.peg.2387

9. glutamine-fructose-6-phosphate transaminase (GF6PTA), EC 2.6.1.16
   L-glutamine + D-Fructose 6-phosphate -> L-glutamate(1-) + D-Glucosamine 6-phosphate  (cytosol)
   Genes: 565047.3.peg.753 or 565047.3.peg.2075 or 565047.3.peg.2076

10. UDP-N-acetylglucosamine 4-epimerase (UAG4E), EC 5.1.3.2, 5.1.3.7
   UDP-N-acetyl-alpha-D-glucosamine(2-) <-> UDP-N-acetyl-D-galactosamine(2-)  (cytosol)
   Genes: 565047.3.peg.2510

11. UDP-N-acetylglucosamine 1-carboxyvinyltransferase (EC 2.5.1.7) (UAGCVT_r)
   UDP-N-acetyl-alpha-D-glucosamine(2-) + Phosphoenolpyruvate <-> phosphate + UDP-N-acetyl-3-O-(1-carboxyvinyl)-D-glucosamine  (cytosol)
   Genes: 565047.3.peg.2559 or 565047.3.peg.2585